Metabolite Repair in an organism or community that the file does not name
Subsystem of GCF_964240785.1 (pascalaldo/bigg_models_data), a genome-scale metabolic model of an organism or community that the file does not name. It holds 6 reactions and 1 gene.
The model file names no subsystems; reactions are grouped by the subsystem or pathway that their identifiers have in BiGG, VMH, KEGG or MetaCyc, so a group may be only a fragment of its pathway.

1. NADH hydratase
   H2O + Nicotinamide adenine dinucleotide - reduced => (R)-NADHX  (cytosol)
   Genes: none (spontaneous)

2. NADHX epimerase
   Adenosine 5'-(3-{5-[(2S)-5-carbamoyl-2-hydroxy-3,4-dihydropyridin-1-yl]-5-deoxy-?-D-ribofuranosyl} dihydrogen diphosphate) <=> (R)-NADHX  (cytosol)
   Genes: CLOINNGCF_964240785_03255

3. NADHX dehydratase
   ADP + Adenosine 5'-(3-{5-[(2S)-5-carbamoyl-2-hydroxy-3,4-dihydropyridin-1-yl]-5-deoxy-?-D-ribofuranosyl} dihydrogen diphosphate) => AMP + H+ + Nicotinamide adenine dinucleotide - reduced + Phosphate  (cytosol)
   Genes: CLOINNGCF_964240785_03255

4. NADPH hydratase
   H2O + Nicotinamide adenine dinucleotide phosphate - reduced => (R)-NADPHX  (cytosol)
   Genes: none (spontaneous)

5. NADPHX epimerase
   (R)-NADPHX <=> (S)-NADPHX  (cytosol)
   Genes: CLOINNGCF_964240785_03255

6. NADPHX dehydratase
   ADP + (S)-NADPHX => AMP + H+ + Nicotinamide adenine dinucleotide phosphate - reduced + Phosphate  (cytosol)
   Genes: CLOINNGCF_964240785_03255